EMBL GEMs Rickettsia tamurae: Glycolysis / Gluconeogenesis
Organism: Rickettsia tamurae
4 reactions and 2 genes.
The model file names no subsystems; reactions are grouped by the subsystem or pathway that their identifiers have in BiGG, VMH, KEGG or MetaCyc, so a group may be only a fragment of its pathway.

1. Pyruvate kinase (PYK), EC 2.7.1.40
   ADP + H+ + Phosphoenolpyruvate -> ATP + Pyruvate  (cytosol)
   Genes: WP_032139003.1

2. Triose-phosphate isomerase (TPI), EC 5.3.1.1
   Dihydroxyacetone phosphate <-> Glyceraldehyde 3-phosphate  (cytosol)

3. Fructose-bisphosphatase (FBP), EC 3.1.3.11
   D-Fructose 1,6-bisphosphate + H2O -> D-Fructose 6-phosphate + Phosphate  (cytosol)
   Genes: WP_032139451.1

4. Phosphofructokinase (ppi-dependent (PFK_ppi), EC 2.7.1.90
   D-Fructose 6-phosphate + Diphosphate -> D-Fructose 1,6-bisphosphate + H+ + Phosphate  (cytosol)